EMBL GEMs Peptoniphilus harei ACS 146 V Sch2b: Methionine Metabolism
Organism: Peptoniphilus harei ACS 146 V Sch2b
13 reactions and 8 genes.
The model file names no subsystems; reactions are grouped by the subsystem or pathway that their identifiers have in BiGG, VMH, KEGG or MetaCyc, so a group may be only a fragment of its pathway.

- Acetyl-CoA + L-Homoserine ⇌ CoA + O Acetyl L homoserine in the cytosol. Homoserine O trans acetylase (EC 2.3.1.31), encoded by WP_005957061.1.
- Hydrogen sulfide + O Acetyl L homoserine → Acetate + H+ + L-Homocysteine in the cytosol. O acetylhomoserine  thiol  lyase (EC 2.5.1.49), encoded by WP_005956573.1.
- S-Adenosyl-L-homocysteine + H2O ⇌ Adenosine + L-Homocysteine in the cytosol. Adenosylhomocysteinase (EC 3.3.1.1), no gene assigned.
- 5-Methyltetrahydrofolate + L-Homocysteine → H+ + L-Methionine + 5,6,7,8-Tetrahydrofolate in the cytosol. Methionine synthase (EC 2.1.1.13), encoded by WP_005955127.1.
- ATP + H2O + L-Methionine → S-Adenosyl-L-methionine + Phosphate + Diphosphate in the cytosol. Methionine adenosyltransferase (EC 2.5.1.6), encoded by WP_005957806.1 or WP_005957962.1.
- S-Adenosyl-L-methionine + Cytosine ⇌ S-Adenosyl-L-homocysteine + H+ + 5-Methylcytosine in the cytosol. Cytosine 5 methyltransferase (EC 2.1.1.37), encoded by WP_005956337.1.
- H2O + L-Methionine → 2-Oxobutanoate + Ammonium + Methanethiol in the cytosol. Methionine g lyase (EC 4.4.1.11), encoded by WP_005956499.1.
- Hydrogen peroxide + L-Methionine → H2O + L-Methionine Sulfoxide in the cytosol. Methionine oxidation (spontaneous), spontaneous (no gene).
- L-Methionine Sulfoxide + Reduced thioredoxin → H2O + L-Methionine + Oxidized thioredoxin in the cytosol. L-methionine-S-oxide reductase (EC 1.8.4.14), encoded by WP_005955319.1.
- Hydrogen peroxide + L-Methionine → H2O + L-methionine-R-sulfoxide in the cytosol. Methionine oxidation 2 (spontaneous), spontaneous (no gene).
- L-methionine-R-sulfoxide + Reduced thioredoxin → H2O + L-Methionine + Oxidized thioredoxin in the cytosol. L-methionine-R-sulfoxide reductase (EC 1.8.4.14), encoded by WP_005955319.1.
- 5-Methyltetrahydrofolate + L-Homocysteine → L-Methionine + 5,6,7,8-Tetrahydrofolate in the cytosol. METS (EC 2.1.1.13), encoded by WP_005955127.1.
- L-Homoserine + Succinyl-CoA → CoA + O-Succinyl-L-homoserine in the cytosol. Homoserine O-succinyltransferase (EC 2.3.1.46), encoded by WP_005957061.1.

Genes: WP_005956573.1, WP_005956337.1, WP_005957061.1, WP_005957806.1, WP_005957962.1, WP_005956499.1, WP_005955127.1, WP_005955319.1